Pyrimidine synthesis in Staphylococcus aureus M0646
Subsystem of AGORA2 Staphylococcus aureus M0646, a genome-scale metabolic model of Staphylococcus aureus M0646, version 2.01. It holds 23 reactions and 14 genes.

1. Carbamoyl-Phosphate Synthase (Glutamine-Hydrolysing) (CBPS), EC 6.3.5.5
   2 ATP + L-glutamine + H2O + Bicarbonate → 2 ADP + Carbamoyl phosphate + L-glutamate + 2 H+ + phosphate  (cytosol)
   Genes: 1214901.3.2154_4.peg or 1214901.3.2155_1.peg

2. aspartate carbamoyltransferase (ASPCT), EC 2.1.3.2
   L-aspartate + Carbamoyl phosphate → N-Carbamoyl-L-aspartate + H+ + phosphate  (cytosol)
   Genes: 1214901.3.2152_5.peg

3. Dihydroorotase (DHORTS), EC 3.5.2.3
   (S)-dihydroorotate + H2O ⇌ N-Carbamoyl-L-aspartate + H+  (cytosol)
   Genes: 1214901.3.2153_6.peg

4. CTP Synthase (Glutamine) (CTPS2), EC 6.3.4.2
   ATP + L-glutamine + H2O + UTP → ADP + CTP + L-glutamate + 2 H+ + phosphate  (cytosol)
   Genes: 1214901.3.447_19.peg

5. dihydoorotic acid dehydrogenase (quinone8) (DHORD2), EC 1.3.5.2
   (S)-dihydroorotate + Ubiquinone-8 → Orotate + Ubiquinol-8  (cytosol)
   Genes: 1214901.3.903_12.peg

6. Orotidine-5-phosphate pyrophosphate phosphoribosyltransferase (OROTPT), EC 2.4.2.10
   Orotate + 5-Phospho-alpha-D-ribose 1-diphosphate → Orotidine 5-phosphate + Diphosphate  (cytosol)
   Genes: 1214901.3.2157_13.peg

7. Orotidine-5-Phosphate Decarboxylase (OMPDC), EC 4.1.1.23
   H+ + Orotidine 5-phosphate → CO2 + UMP  (cytosol)
   Genes: 1214901.3.2156_14.peg

8. dihydroorotic acid (menaquinone-8) (DHORD5), EC 1.3.5.2
   (S)-dihydroorotate + Menaquinone 8 → Menaquinol 8 + Orotate  (cytosol)
   Genes: 1214901.3.903_12.peg

9. Uridine Kinase (ATP:Uridine) (URIK1), EC 2.7.1.213, 2.7.1.48
   ATP + Uridine → ADP + H+ + UMP  (cytosol)
   Genes: B709_RS17580

10. cytidine kinase (dCTP:Cytidine) (URIK10), EC 2.7.1.48
   Cytidine + dCTP → CMP + dCDP + H+  (cytosol)
   Genes: B709_RS17580

11. cytidine kinase (dUTP:Cytidine) (URIK11), EC 2.7.1.48
   Cytidine + dUTP → CMP + dUDP + H+  (cytosol)
   Genes: B709_RS17580

12. cytidine kinase (dATP:Cytidine) (URIK12), EC 2.7.1.48
   Cytidine + dATP → CMP + dADP + H+  (cytosol)
   Genes: B709_RS17580

13. cytidine kinase (dGTP:Cytidine) (URIK13), EC 2.7.1.48
   Cytidine + dGTP → CMP + dGDP + H+  (cytosol)
   Genes: B709_RS17580

14. cytidine kinase (dTTP:Cytidine) (URIK14), EC 2.7.1.48
   Cytidine + dTTP → CMP + dTDP + H+  (cytosol)
   Genes: B709_RS17580

15. uridine kinase (GTP:Uridine) (URIK2), EC 2.7.1.48
   GTP + Uridine → GDP + H+ + UMP  (cytosol)
   Genes: B709_RS17580

16. uridine kinase (ITP:Uridine) (URIK3), EC 2.7.1.48
   ITP(3-) + Uridine → H+ + IDP(3-) + UMP  (cytosol)
   Genes: B709_RS17580

17. uridine kinase (UTP:Uridine) (URIK4), EC 2.7.1.48
   Uridine + UTP → H+ + UDP + UMP  (cytosol)
   Genes: B709_RS17580

18. uridine kinase (dCTP:Uridine) (URIK5), EC 2.7.1.48
   dCTP + Uridine → dCDP + H+ + UMP  (cytosol)
   Genes: B709_RS17580

19. uridine kinase (dUTP:Uridine) (URIK6), EC 2.7.1.48
   dUTP + Uridine → dUDP + H+ + UMP  (cytosol)
   Genes: B709_RS17580

20. uridine kinase (dATP:Uridine) (URIK7), EC 2.7.1.48
   dATP + Uridine → dADP + H+ + UMP  (cytosol)
   Genes: B709_RS17580

21. uridine kinase (dGTP:Uridine) (URIK8), EC 2.7.1.48
   dGTP + Uridine → dGDP + H+ + UMP  (cytosol)
   Genes: B709_RS17580

22. uridine kinase (dTTP:Uridine) (URIK9), EC 2.7.1.48
   dTTP + Uridine → dTDP + H+ + UMP  (cytosol)
   Genes: B709_RS17580

23. yUMP synthetase (YUMPS), EC 4.2.1.70
   alpha-D-Ribose 5-phosphate + uracil ⇌ H2O + Pseudouridine 5-phosphate  (cytosol)
   Genes: (B709_RS15620 and B709_RS06890) or (B709_RS17000 and unknown genes and B709_RS04540 and unknown gene and B709_RS14945)

Genes: 1214901.3.2152_5.peg, 1214901.3.2154_4.peg, 1214901.3.2155_1.peg, 1214901.3.447_19.peg, 1214901.3.903_12.peg, 1214901.3.2153_6.peg, 1214901.3.2156_14.peg, 1214901.3.2157_13.peg, B709_RS17580, B709_RS15620, B709_RS06890, B709_RS17000, B709_RS04540, B709_RS14945